Thiamine metabolism in an organism or community that the file does not name
Subsystem of SRR9222072.asm1 (Gibbons-Lab/2021_microbiome_course_data), a genome-scale metabolic model of an organism or community that the file does not name. It holds 3 reactions and 1 gene.
The model file names no subsystems; reactions are grouped by the subsystem or pathway that their identifiers have in BiGG, VMH, KEGG or MetaCyc, so a group may be only a fragment of its pathway.

reaction | equation | compartment | EC | gene rule | PMID
Thiamin phosphatase | H2O + Thiamin monophosphate -> Phosphate + Thiamin | cytosol | 3.1.3.2 | - | -
Thiamine diphosphokinase | ATP + Thiamin -> AMP + H+ + Thiamine diphosphate | cytosol | 2.7.6.2 | k79_44_7 | -
Thiaminase | H2O + Thiamin -> 4-Amino-5-hydroxymethyl-2-methylpyrimidine + 4-Methyl-5-(2-hydroxyethyl)-thiazole + H+ | cytosol | 3.5.99.2 | - | -